One subsystem of filtered-Reactions.tbl (DriesClose/Validation-PaRMMoSaHN), a genome-scale metabolic model of an organism or community that the file does not name: 4 reactions and 2 genes.

1. L-methionine methanethiol-lyase (deaminating;2-oxobutanoate-forming), EC 4.4.1.11
   H2O + L-Methionine → NH3 + MTTL + 2-Oxobutyrate  (cytosol)
   Genes: BPNJPA_09045 or BPNJPA_14750

2. Selenomethionine methanethiol-lyase (deaminating), EC 4.4.1.11
   H2O + Selenomethionine ⇌ NH3 + 2-Oxobutyrate + Methaneselenol  (cytosol)
   Genes: BPNJPA_09045 or BPNJPA_14750

3. L-methionine methanethiol-lyase, EC 4.4.1.11
   L-Methionine ⇌ MTTL + 2-Aminobut-2-enoate  (cytosol)
   Genes: BPNJPA_09045 or BPNJPA_14750

4. 2-Aminobut-2-enoate aminohydrolase (spontaneous), EC 4.4.1.2
   H2O + 2-Aminobut-2-enoate → NH3 + 2-Oxobutyrate  (cytosol)
   Genes: BPNJPA_09045 or BPNJPA_14750

Genes: BPNJPA_09045, BPNJPA_14750

Subsystem: L-methionine degradation II